One subsystem of AGORA2 Salmonella enterica subsp enterica serovar Heidelberg str CFSAN00326, a genome-scale metabolic model of Salmonella enterica subsp enterica serovar Heidelberg str CFSAN00326, version 2.01: 30 reactions and 32 genes.

1. acyl-CoA dehydrogenase (Isobutiryl-CoA), EC 1.3.8.1
   2 isobutyryl-CoA(4-) + O2 → 2 2-Methylprop-2-enoyl-CoA + 2 H2O  (cytosol)
   Genes: CFSAN00326_RS46175

2. 2-Methylpropanoyl-coa[c]:(acceptor) 2,3-oxidoreductase, EC 1.3.8.1, 1.3.8.7, 1.3.99.12
   FAD + isobutyryl-CoA(4-) ⇌ 2-Methylprop-2-enoyl-CoA + FADH2  (cytosol)
   Genes: CFSAN00326_RS35510

3. dihydroxy-acid dehydratase (2,3-dihydroxy-3-methylbutanoate), EC 4.2.1.9
   (R)-2,3-Dihydroxy-3-methylbutanoate → 3-methyl-2-oxobutanoate + H2O  (cytosol)
   Genes: 1182168.3.128.peg or 1182168.3.1312.peg

4. 3-methyl-2-oxobutanoate synthase, EC 2.3.3.13, 4.1.3.12
   3-Carboxy-3-hydroxy-4-methylpentanoate + CoA + H+ ⇌ 3-methyl-2-oxobutanoate + Acetyl-CoA + H2O  (cytosol)
   Genes: 1182168.3.3320.peg

5. Valine Transaminase, EC 2.6.1.42, 2.6.1.6
   2-Oxoglutarate + L-valine ⇌ 3-methyl-2-oxobutanoate + L-glutamate  (cytosol)
   Genes: 1182168.3.129_18.peg

6. Valine-pyruvate aminotransferase, reversible, EC 2.6.1.66
   Pyruvate + L-valine ⇌ 3-methyl-2-oxobutanoate + L-alanine  (cytosol)
   Genes: 1182168.3.1458.peg

7. Isoleucine Transaminase, EC 2.6.1.42
   2-Oxoglutarate + L-isoleucine ⇌ 3-methyl-2-oxopentanoate + L-glutamate  (cytosol)
   Genes: 1182168.3.129_18.peg

8. 2-oxoisovalerate dehydrogenase (acylating; 3-methyl-2-oxopentanoate), EC 1.2.1.25
   3-methyl-2-oxopentanoate + CoA + NAD+ → 2-methylbutanoyl-CoA(4-) + CO2 + NADH  (cytosol)

9. (S)-2-methylbutanoyl-coa[c]:acceptor 2,3-oxidoreductase, EC 1.3.8.1, 1.3.8.7, 1.3.99.12
   2-methylbutanoyl-CoA(4-) + FAD ⇌ 2-methylcrotonoyl-CoA(4-) + FADH2  (cytosol)
   Genes: CFSAN00326_RS35510

10. (S)-2-methylbutanoyl-CoA:oxygen 2,3-oxidoreductase, EC 1.3.8.1
   2 2-methylbutanoyl-CoA(4-) + O2 → 2 2-methylcrotonoyl-CoA(4-) + 2 H2O  (cytosol)
   Genes: CFSAN00326_RS46175

11. Leucine Transaminase, EC 2.6.1.42, 2.6.1.6, 2.6.1.67
   2-Oxoglutarate + L-leucine ⇌ 4-methyl-2-oxopentanoate + L-glutamate  (cytosol)
   Genes: 1182168.3.129_18.peg

12. 2-oxoisovalerate dehydrogenase (acylating; 4-methyl-2-oxopentaoate), EC 1.2.1.25
   4-methyl-2-oxopentanoate + CoA + NAD+ ⇌ CO2 + Isovaleryl-CoA + NADH  (cytosol)

13. 3 hydroxyisobutyrate dehydrogenase, EC 1.1.1.31
   3-hydroxy-2-methylpropanoate + NAD+ → 2-methyl-3-oxopropanoate + H+ + NADH  (cytosol)
   Genes: CFSAN00326_RS25510 or CFSAN00326_RS24495

14. (2R,3S)-3-methylmalate:NAD+ oxidoreductase
   D-erythro-3-Methylmalate + NAD+ → 2-Oxobutanoate + CO2 + NADH  (cytosol)
   Genes: 1182168.3.3321.peg

15. (S)-2-Aceto-2-hydroxybutanoate pyruvate-lyase (carboxylating), EC 2.2.1.6
   2-Oxobutanoate + Hydroxy ethyl Thiamin diphosphate ⇌ (S)-2-Aceto-2-hydroxybutanoate + Thiamine diphosphate  (cytosol)
   Genes: 1182168.3.130_7.peg or 1182168.3.131_6.peg or 1182168.3.1599_7.peg or 1182168.3.1600_6.peg or 1182168.3.3315_7.peg or 1182168.3.3316_6.peg or 1182168.3.3317_6.peg

16. (S)-2-Aceto-2-hydroxybutanoate isomerase, EC 1.1.1.86, 5.4.99.3
   (S)-2-Aceto-2-hydroxybutanoate ⇌ (R)-3-Hydroxy-3-methyl-2-oxopentanoate  (cytosol)
   Genes: CFSAN00326_RS24835

17. (R)-2,3-Dihydroxy-3-methylpentanoate:NADP+ oxidoreductase, EC 1.1.1.86
   (R)-2,3-Dihydroxy-3-methylpentanoate + NADP+ ⇌ (R)-3-Hydroxy-3-methyl-2-oxopentanoate + H+ + NADPH  (cytosol)
   Genes: CFSAN00326_RS24835

18. ketol-acid reductoisomerase (2-Acetolactate), EC 1.1.1.86
   (S)-2-Aceto-2-hydroxybutanoate + H+ + NADPH ⇌ (R)-2,3-Dihydroxy-3-methylpentanoate + NADP+  (cytosol)
   Genes: 1182168.3.123.peg

19. Dihydroxy-acid dehydratase (2,3-dihydroxy-3-methylpentanoate), EC 4.2.1.9
   (R)-2,3-Dihydroxy-3-methylpentanoate → 3-methyl-2-oxopentanoate + H2O  (cytosol)
   Genes: 1182168.3.128.peg or 1182168.3.1312.peg

20. pyruvatethiamin diphosphate acetaldehydetransferase, EC 2.2.1.6
   H+ + Pyruvate + Thiamine diphosphate → CO2 + Hydroxy ethyl Thiamin diphosphate  (cytosol)
   Genes: CFSAN00326_RS40235 or ((CFSAN00326_RS24870 or CFSAN00326_RS31700 or CFSAN00326_RS39635) and (CFSAN00326_RS31705 or CFSAN00326_RS24875))

21. 2-Acetolactate pyruvate-lyase (carboxylating), EC 2.2.1.6
   (S)-2-Acetolactate + Thiamine diphosphate ⇌ Hydroxy ethyl Thiamin diphosphate + Pyruvate  (cytosol)
   Genes: 1182168.3.130_7.peg or 1182168.3.131_6.peg or 1182168.3.1599_7.peg or 1182168.3.1600_6.peg or 1182168.3.3315_7.peg or 1182168.3.3316_6.peg or 1182168.3.3317_6.peg

22. 3-isopropylmalate dehydrogenase (EC 1.1.1.85)
   3-Carboxy-2-hydroxy-4-methylpentanoate + NAD+ ⇌ 3-Carboxy-4-methyl-2-oxopentanoate + H+ + NADH  (cytosol)
   Genes: 1182168.3.3321.peg

23. 2-Oxo-4-methyl-3-carboxypentanoate decarboxylation, EC 1.1.1.85
   3-Carboxy-4-methyl-2-oxopentanoate + H+ → 4-methyl-2-oxopentanoate + CO2  (cytosol)

24. 3-isopropylmalate dehydratase, EC 4.2.1.33
   3-Carboxy-2-hydroxy-4-methylpentanoate ⇌ 2-Isopropylmaleate + H2O  (cytosol)
   Genes: 1182168.3.3322_15.peg or 1182168.3.3323_16.peg or 1182168.3.4635_16.peg or 1182168.3.4636_15.peg

25. 2-isopropylmalate hydratase, EC 4.2.1.33
   2-Isopropylmaleate + H2O ⇌ 3-Carboxy-3-hydroxy-4-methylpentanoate  (cytosol)
   Genes: 1182168.3.3322_15.peg or 1182168.3.3323_16.peg or 1182168.3.4635_16.peg or 1182168.3.4636_15.peg

26. ketol-acid reductoisomerase (2,3-dihydroxy-3-methylbutanoate), EC 1.1.1.86
   (R)-2,3-Dihydroxy-3-methylbutanoate + NADP+ ⇌ (S)-2-Acetolactate + H+ + NADPH  (cytosol)
   Genes: 1182168.3.123.peg

27. (S)-2-Acetolactate isomerase, EC 5.4.99.3, 1.1.1.86
   (S)-2-Acetolactate ⇌ 2-Oxo-3-hydroxyisovalerate  (cytosol)
   Genes: 1182168.3.123.peg

28. ketol-acid reductoisomerase (2,3-dihydroxy-3-methylbutanoate), EC 1.1.1.86
   (R)-2,3-Dihydroxy-3-methylbutanoate + NADP+ ⇌ 2-Oxo-3-hydroxyisovalerate + H+ + NADPH  (cytosol)
   Genes: 1182168.3.123.peg

29. 2-Methylacetyl-CoA thiolase, EC 2.3.1.16
   2-methylacetoacetyl-CoA(4-) + CoA → Acetyl-CoA + Propanoyl-CoA  (cytosol)
   Genes: CFSAN00326_RS25505 or CFSAN00326_RS24500

30. methylmalonate-semialdehyde dehydrogenase (propanol), EC 1.2.1.27
   CoA + NAD+ + Propanal → H+ + NADH + Propanoyl-CoA  (cytosol)
   Genes: CFSAN00326_RS34360

Subsystem: Valine, leucine, and isoleucine metabolism